Phospholipid Biosynthesis CL(14:0/18:1(9Z)/17:0cycw7/14:0) (SMP0630137)

Organism: Bacteroides sp. 1_1_30
Category: Metabolite Pathway / Metabolic
Propagated by homology from SMP0001064

Description
Phospholipids are membrane components in E. coli. The major phospholipids of E. coli are phosphatidylethanolamine, phosphatidylglycerol, and cardiolipin. All phospholipids contain sn-glycerol-3-phosphate esterified with fatty acids at the sn-1 and sn-2 positions. The reaction starts from a glycerone phosphate (dihydroxyacetone phosphate) produced in glycolysis. The glycerone phosphate is transformed into an sn-glycerol 3-phosphate (glycerol 3 phosphate) by NADPH-driven glycerol-3-phosphate dehydrogenase. sn-Glycerol 3-phosphate is transformed to a 1-acyl-sn-glycerol 3-phosphate (lysophosphatidic acid). This can be achieved by an sn-glycerol-3-phosphate acyltransferase that interacts either with a long-chain acyl-CoA or with an acyl-[acp]. The 1-acyl-sn-glycerol 3-phosphate is transformed into a 1,2-diacyl-sn-glycerol 3-phosphate (phosphatidic acid) through a 1-acylglycerol-3-phosphate O-acyltransferase. This compound is then converted into a CPD-diacylglycerol through a CTP phosphatidate cytididyltransferase. CPD-diacylglycerol can be transformed either into an L-1-phosphatidylserine or an L-1-phosphatidylglycerol-phosphate through a phosphatidylserine synthase or a phosphatidylglycerophosphate synthase, respectively. The L-1-phosphatidylserine transforms into L-1-phosphatidylethanolamine through a phosphatidylserine decarboxylase. On the other hand, L-1-phosphatidylglycerol-phosphate gets transformed into an L-1-phosphatidyl-glycerol through a phosphatidylglycerophosphatase. These 2 products combine to produce a cardiolipin and an ethanolamine. The L-1 phosphatidyl-glycerol can also interact with cardiolipin synthase resulting in a glycerol and a cardiolipin.